Sulfur metabolism in an organism or community that the file does not name
Subsystem of sazorense (SophiaSantos/DesignOptimizationMicrobialCommunities), a genome-scale metabolic model of an organism or community that the file does not name. It holds 9 reactions.
The model file names no subsystems; reactions are grouped by the subsystem or pathway that their identifiers have in BiGG, VMH, KEGG or MetaCyc, so a group may be only a fragment of its pathway.

1. 3 H2O + Thiosulfate <=> 3 H+ + 2 Sulfite (R01931__cytop)
   Thiosulfate + 3 H2O <=> 2 Sulfite + 3 H+  (cytoplasmic)

2. Sulfite + 3 NADH + 3 H+ <=> Hydrogen sulfide + 3 NAD+ + 3 H2O (R10146__cytop)
   Sulfite + 3 NADH + 3 H+ <=> 3 NAD+ + 3 H2O + Hydrogen sulfide  (cytoplasmic)

3. Hydrogen sulfide +Ubiquinone => Polysulfide + Ubiquinol (R10152__cytop)
   Ubiquinone + 2 H+ + 4 Hydrogen sulfide => Ubiquinol + Polysulfide  (cytoplasmic)

4. Hydrogen + Polysulfide => 4 Hydrogen sulfide + 2 H+ (R10390__cytop)
   Polysulfide + Hydrogen => 2 H+ + 4 Hydrogen sulfide  (cytoplasmic)

5. 2 Ferrocytochrome c (cytop) + Hydrogen sulfide (cytop) <=> Sulfur (cytop) + 2 H+ (perip) + 2 Ferricytochrome c (cytop) (R09499a__perip)
   2 Ferrocytochrome c [cytoplasmic] + Hydrogen sulfide [cytoplasmic] <=> 2 Ferricytochrome c [cytoplasmic] + 2 H+ [periplasmic] + Sulfur [cytoplasmic]

6. H2O (cytop) + Sulfite (cytop) + 2 Ferrocytochrome c (cytop) => Sulfate (cytop) + 2 H+ (perip) + 2 Ferricytochrome c (cytop) (R00528__cytop)
   2 Ferrocytochrome c [cytoplasmic] + Sulfite [cytoplasmic] + H2O [cytoplasmic] => 2 Ferricytochrome c [cytoplasmic] + 2 H+ [periplasmic] + Sulfate [cytoplasmic]

7. Adenylyl sulfate + FADH2 <=> AMP + Sulfite + FAD (R08553__cytop)
   FAD + AMP + Sulfite <=> FADH2 + Adenylyl sulfate  (cytoplasmic)

8. Orthophosphate + Adenylyl sulfate <=> H2O + 3'-Phosphoadenylyl sulfate (R00508__cytop)
   Orthophosphate + Adenylyl sulfate <=> H2O + 3'-Phosphoadenylyl sulfate  (cytoplasmic)

9. Sulfite + Oxygen + H2O => Sulfate + Hydrogen peroxide (R00533__cytop)
   Oxygen + Sulfite + H2O => Hydrogen peroxide + Sulfate  (cytoplasmic)